Stilbenoid, diarylheptanoid and gingerol biosynthesis in Bifidobacterium bifidum (strain PRL2010)
Subsystem of Path2Models BMID000000141047, a genome-scale metabolic model of Bifidobacterium bifidum (strain PRL2010). It holds 1 reaction and 1 gene.
The model assigns no subsystems; reactions are grouped by the KEGG pathway of their KEGG reaction, so a group may be only a fragment of its pathway. Arrows are two-way because the pipeline did not curate directions.

1. S-Adenosyl-L-methionine:caffeoyl-CoA 3-O-methyltransferase (MNXR7659_i), EC 2.1.1.104
   H(+) + S-adenosyl-L-homocysteine + feruloyl-CoA <-> S-adenosyl-L-methionine + caffeoyl-CoA  (intracellular)
   Genes: MetaCyc_GHBC_1178_MONOMER
   KEGG R01942